Fructose and mannose metabolism in Pelobacter propionicus DSM 2379
Subsystem of KBase model GCF_000015045.1, a genome-scale metabolic model of Pelobacter propionicus DSM 2379. It holds 6 reactions and 6 genes.
The model file names no subsystems; reactions are grouped by the subsystem or pathway that their identifiers have in BiGG, VMH, KEGG or MetaCyc, so a group may be only a fragment of its pathway.

reaction | equation | compartment | EC | gene rule | PMID
D-Fructose 1-phosphate D-glyceraldehyde-3-phosphate-lyase | D-fructose-1-phosphate <-> Glycerone-phosphate + D-Glyceraldehyde | cytosol | 4.1.2.13 | PPRO_RS09220 | -
GDP-L-fucose:NADP+ 4-oxidoreductase (3,5-epimerizing) | NADP + GDP-L-fucose <-> NADPH + H+ + GDP-4-dehydro-D-rhamnose | cytosol | 1.1.1.271 | PPRO_RS07085 | -
D-Mannose 6-phosphate 1,6-phosphomutase | D-mannose-6-phosphate <-> D-Mannose1-phosphate | cytosol | 5.4.2.8 | PPRO_RS10010 and PPRO_RS00140 | -
GTP:alpha-D-mannose-1-phosphate guanylyltransferase | GTP + D-Mannose1-phosphate <-> PPi + GDP-mannose | cytosol | 2.7.7.13 | PPRO_RS00140 | -
GDP-mannose 4,6-hydro-lyase (GDP-4-dehydro-6-deoxy-D-mannose-forming) | GDP-mannose -> H2O + GDP-4-dehydro-D-rhamnose | cytosol | 4.2.1.47 | PPRO_RS16940 | -
GDP:D-mannose-1-phosphate guanylyltransferase | GDP + D-Mannose1-phosphate <-> Phosphate + GDP-mannose | cytosol | 2.7.7.22 | PPRO_RS10395 | -